Lactobacillus reuteri strain RC-14 (Tjmoutinho/Lactobacillus): Inositol phosphate metabolism
Organism: Limosilactobacillus reuteri
3 reactions and 2 genes.
The model file names no subsystems; reactions are grouped by the subsystem or pathway that their identifiers have in BiGG, VMH, KEGG or MetaCyc, so a group may be only a fragment of its pathway.

1. 1D-myo-Inositol 1-phosphate phosphohydrolase (rxn00881_c), EC 3.1.3.25
   H2O + Inositol 1-phosphate → Phosphate + L-Inositol  (cytosol)
   Genes: 1598_._370_._peg_._159

2. 1D-myo-Inositol 4-phosphate phosphohydrolase (rxn00882_c), EC 3.1.3.25
   H2O + Inositol 4-phosphate → Phosphate + L-Inositol  (cytosol)
   Genes: 1598_._370_._peg_._159

3. 3D-(3,5/4)-Trihydroxycyclohexane-1,2-dione acylhydrolase (decyclizing) (rxn12147_c), EC 3.7.1.-, 3.7.1.22
   H2O + DKDI → H+ + 5-Deoxy glucuronic acid  (cytosol)
   Genes: 1598_._370_._peg_._305

Genes: 1598_._370_._peg_._159, 1598_._370_._peg_._305